A KEGG organism pathway
Organism: Aquimarina sp. ERC-38 (Prokaryotes > Bacteria > Bacteroidota > Aquimarina)
Derived from the reference map by orthology, which does not show that the pathway is active here.

Reaction sequence 1
1) D-Fructose 6-phosphate <=> D-Mannose 6-phosphate. D-Mannose 6-phosphate <=> D-Fructose 6-phosphate (R00772, EC 5.3.1.8). Catalysed by mannose-6-phosphate isomerase: NBT05_01280.
2) D-Mannose 6-phosphate <=> D-Mannose 1-phosphate (R01818, EC 5.4.2.8). Catalysed by phosphomannomutase: glmM (NBT05_12970).
3) D-Mannose 1-phosphate => GDP-mannose. GTP + D-Mannose 1-phosphate <=> Diphosphate + GDP-mannose (R00885, EC 2.7.7.13). Catalysed by mannose-1-phosphate guanylyltransferase: NBT05_08210.

Reaction sequence 2
1) GDP-mannose => GDP-4-dehydro-6-deoxy-D-mannose. GDP-mannose <=> GDP-4-dehydro-6-deoxy-D-mannose + H2O (R00888, EC 4.2.1.47). Catalysed by GDPmannose 4,6-dehydratase: gmd (NBT05_03085).
2) GDP-4-dehydro-6-deoxy-D-mannose => GDP-L-fucose. GDP-L-fucose + NADP+ <=> GDP-4-dehydro-6-deoxy-D-mannose + NADPH + H+ (R05692, EC 1.1.1.271). Catalysed by GDP-L-fucose synthase: NBT05_03080.

Further reactions
- D-Fructose 6-phosphate => D-Fructose 1,6-bisphosphate. ATP + D-Fructose 6-phosphate <=> ADP + D-Fructose 1,6-bisphosphate (R00756, EC 2.7.1.11). Catalysed by 6-phosphofructokinase 1: pfkA (NBT05_12190), pfkA (NBT05_13825).
- D-Fructose 1,6-bisphosphate => D-Fructose 6-phosphate. D-Fructose 1,6-bisphosphate + H2O <=> D-Fructose 6-phosphate + Orthophosphate (R00762, EC 3.1.3.11). Catalysed by fructose-1,6-bisphosphatase I: fbp (NBT05_05700).
- D-Fructose 1,6-bisphosphate <=> D-Glyceraldehyde 3-phosphate. D-Fructose 1,6-bisphosphate <=> Glycerone phosphate + D-Glyceraldehyde 3-phosphate (R01068, EC 4.1.2.13). Catalysed by fructose-bisphosphate aldolase, class II: fbaA (NBT05_08725).
- D-Glyceraldehyde 3-phosphate <=> Glycerone phosphate (R01015, EC 5.3.1.1). Catalysed by triosephosphate isomerase (TIM): tpiA (NBT05_07740).
- D-Fructose 1-phosphate <=> Glycerone phosphate + D-Glyceraldehyde (R02568, EC 4.1.2.13). Catalysed by fructose-bisphosphate aldolase, class II: fbaA.
- alpha-D-Glucose <=> D-Fructose (R00878, EC 5.3.1.5). Catalysed by xylose isomerase: xylA (NBT05_13890).
- D-Allose 6-phosphate <=> D-Allulose 6-phosphate (R09030, EC 5.3.1.6). Catalysed by ribose 5-phosphate isomerase B: rpiB (NBT05_05010).
- L-Fucono-1,5-lactone => L-Fuconate. L-Fucono-1,5-lactone + H2O <=> L-Fuconate (R10689, EC 3.1.1.120). Catalysed by L-fucono-1,5-lactonase: NBT05_07500.
- beta-L-Fucopyranose => L-Fucono-1,5-lactone. beta-L-Fucopyranose + NADP+ <=> L-Fucono-1,5-lactone + NADPH + H+ (R13105, EC 1.1.1.435). Catalysed by L-fucose dehydrogenase: NBT05_07505.

Name of this pathway: Fructose and mannose metabolism - Aquimarina sp. ERC-38
KEGG pathway aqe00051
Class: Metabolism > Carbohydrate metabolism

Modules complete in this genome
- GDP-L-Fuc biosynthesis, GDP-Man => GDP-L-Fuc (M01016)
- GDP-Man biosynthesis, Fru-6P => GDP-Man (M01000)
